Valine, leucine and isoleucine degradation in Collinsella stercoris (metagenomic species pangenome msp_0999)
Subsystem of Gut microbiome atlas model msp_0999, a genome-scale metabolic model of Collinsella stercoris (metagenomic species pangenome msp_0999). It holds 3 reactions.
The model file names no subsystems; reactions are grouped by the subsystem or pathway that their identifiers have in BiGG, VMH, KEGG or MetaCyc, so a group may be only a fragment of its pathway.

1. L-Leucine:2-oxoglutarate aminotransferase, EC 2.6.1.42, 2.6.1.6, 2.6.1.67
   2-Oxoglutarate + L-Leucine <=> L-Glutamate + 4MOP  (cytosol)

2. L-Valine:2-oxoglutarate aminotransferase, EC 2.6.1.42, 2.6.1.6
   2-Oxoglutarate + L-Valine <=> L-Glutamate + 3-Methyl-2-oxobutanoate  (cytosol)

3. L-Isoleucine:2-oxoglutarate aminotransferase, EC 2.6.1.42
   2-Oxoglutarate + L-Isoleucine <=> L-Glutamate + 3MOP  (cytosol)